Sterol Biosynthesis in an organism or community that the file does not name
Subsystem of SRR9275513.asm1 (Gibbons-Lab/2021_microbiome_course_data), a genome-scale metabolic model of an organism or community that the file does not name. It holds 4 reactions and 1 gene.
The model file names no subsystems; reactions are grouped by the subsystem or pathway that their identifiers have in BiGG, VMH, KEGG or MetaCyc, so a group may be only a fragment of its pathway.

- CoA + R Mevalonate + 2 NADP+ <-> 2 H+ + Hydroxymethylglutaryl CoA + 2 NADPH in the cytosol. Hydroxymethylglutaryl CoA reductase (EC 1.1.1.34), no gene assigned.
- ATP + R Mevalonate -> R 5 Phosphomevalonate + ADP + H+ in the cytosol. Mevalonate kinase  atp (EC 2.7.1.36), encoded by k141_27_9.
- R 5 Phosphomevalonate + ATP -> R 5 Diphosphomevalonate + ADP in the cytosol. Phosphomevalonate kinase (EC 2.7.4.2), no gene assigned.
- R 5 Diphosphomevalonate + ATP -> ADP + CO2 + Isopentenyl diphosphate + Phosphate in the cytosol. Diphosphomevalonate decarboxylase (EC 4.1.1.33), no gene assigned.